Cardiolipin Biosynthesis CL(14:0/a-15:0/i-17:0/i-22:0) (SMP0202655)

Organism: Homo sapiens
Category: Metabolite Pathway / Metabolic

Summary:
Cardiolipin (CL) is an important component of the inner mitochondrial membrane where it constitutes about 20% of the total lipid composition. It is essential for the optimal function of numerous enzymes that are involved in mitochondrial energy metabolism (Wikipedia). Cardiolipin biosynthesis occurs mainly in the mitochondria, but there also exists an alternative synthesis route for CDP-diacylglycerol that takes place in the endoplasmic reticulum. This second route may supplement this pathway. All membrane-localized enzymes are coloured dark green in the image. First, dihydroxyacetone phosphate (or glycerone phosphate) from glycolysis is used by the cytosolic enzyme glycerol-3-phosphate dehydrogenase [NAD(+)] to synthesize sn-glycerol 3-phosphate. Second, the mitochondrial outer membrane enzyme glycerol-3-phosphate acyltransferase esterifies an acyl-group to the sn-1 position of sn-glycerol 3-phosphate to form 1-acyl-sn-glycerol 3-phosphate (lysophosphatidic acid or LPA). Third, the enzyme 1-acyl-sn-glycerol-3-phosphate acyltransferase converts LPA into phosphatidic acid (PA or 1,2-diacyl-sn-glycerol 3-phosphate) by esterifying an acyl-group to the sn-2 position of the glycerol backbone. PA is then transferred to the inner mitochondrial membrane to continue cardiolipin synthesis. Fourth, magnesium-dependent phosphatidate cytidylyltransferase catalyzes the conversion of PA into CDP-diacylglycerol. Fifth, CDP-diacylglycerol--glycerol-3-phosphate 3-phosphatidyltransferase synthesizes phosphatidylglycerophosphate (PGP). Sixth, phosphatidylglycerophosphatase and protein-tyrosine phosphatase dephosphorylates PGP to form phosphatidylglycerol (PG). Last, cardiolipin synthase catalyzes the synthesis of cardiolipin by transferring a phosphatidyl group from a second CDP-diacylglycerol to PG. It requires a divalent metal cation cofactor.

Reactions among these elements:
1. Dihydroxyacetone phosphate + NADH => Glycerol 3-phosphate + NAD; enzyme: Glycerol-3-phosphate dehydrogenase [NAD(+)], cytoplasmic (GPD1)
2. Tetradecanoyl-CoA  + Glycerol 3-phosphate => Coenzyme A + LysoPA(14:0/0:0); enzyme: Glycerol-3-phosphate acyltransferase (GPAM), glycerol-3-phosphate acyltransferase

Proteins:
Glycerol-3-phosphate dehydrogenase [NAD(+)], cytoplasmic (GPD1, P21695); 1-Acyl-sn-glycerol-3-phosphate acyltransferase epsilon (AGPAT5, Q9NUQ2); Phosphatidate cytidylyltransferase 2 (CDS2, O95674); CDP-diacylglycerol--glycerol-3-phosphate 3-phosphatidyltransferase, mitochondrial (PGS1, Q32NB8); Phosphatidylglycerophosphatase and protein-tyrosine phosphatase 1 (PTPMT1, Q8WUK0); Cardiolipin synthase (CRLS1, Q9UJA2); Glycerol-3-phosphate acyltransferase

Genes in the diagram:
GPAM

Metabolites:
Anteisopentadecanoyl-CoA; CDP-DG(i-17:0/i-22:0); Coenzyme A; Cytidine monophosphate; Cytidine triphosphate; Dihydroxyacetone phosphate; Glycerol 3-phosphate; Hydrogen Ion; LysoPA(14:0/0:0); NAD; NADH; PG(16:0/16:0); Phosphate; Pyrophosphate; Tetradecanoyl-CoA ; Water

References:
PMID 16678169, PMID 21173190, PMID 22409430, PMID 18238778, PMID 16460752, PMID 24549054, PMID 7772607, PMID 14702039, PMID 17974005